# Fatty acid metabolism - Candidatus Sulfurimonas baltica
KEGG pathway sbal01212
Organism: Candidatus Sulfurimonas baltica (Prokaryotes > Bacteria > Campylobacterota > Sulfurimonas)
Derived from the reference map by orthology, which does not show that the pathway is active here.
Class: Pathway map

Fatty acid biosynthesis, elongation (module M00083, complete in this genome):
1) Acetyl-[acyl-carrier protein] + Malonyl-[acyl-carrier protein] => Acetoacetyl-[acp]. Acetyl-[acyl-carrier protein] + Malonyl-[acyl-carrier protein] <=> Acetoacetyl-[acp] + CO2 + Acyl-carrier protein (R04355, EC 2.3.1.179). Catalysed by 3-oxoacyl-[acyl-carrier-protein] synthase II: HUE88_02205.
2) Acetoacetyl-[acp] => (3R)-3-Hydroxybutanoyl-[acyl-carrier protein]. (3R)-3-Hydroxybutanoyl-[acyl-carrier protein] + NADP+ <=> Acetoacetyl-[acp] + NADPH + H+ (R04533, EC 1.1.1.100). Catalysed by 3-oxoacyl-[acyl-carrier protein] reductase: fabG (HUE88_02195).
3) (3R)-3-Hydroxybutanoyl-[acyl-carrier protein] => But-2-enoyl-[acyl-carrier protein]. (3R)-3-Hydroxybutanoyl-[acyl-carrier protein] <=> But-2-enoyl-[acyl-carrier protein] + H2O (R04428, EC 4.2.1.59). Catalysed by 3-hydroxyacyl-[acyl-carrier-protein] dehydratase: fabZ (HUE88_03235).
4) But-2-enoyl-[acyl-carrier protein] => Butyryl-[acp]. Butyryl-[acp] + NAD+ <=> But-2-enoyl-[acyl-carrier protein] + NADH + H+ (R04429, EC 1.3.1.9). Catalysed by enoyl-[acyl-carrier protein] reductase I: fabI (HUE88_01730). Alternatively: Butyryl-[acp] + NADP+ <=> But-2-enoyl-[acyl-carrier protein] + NADPH + H+ (R04430, EC 1.3.1.10). Catalysed by enoyl-[acyl-carrier protein] reductase I: fabI.
5) Butyryl-[acp] + Malonyl-[acyl-carrier protein] => 3-Oxohexanoyl-[acp]. Butyryl-[acp] + Malonyl-[acyl-carrier protein] <=> 3-Oxohexanoyl-[acp] + CO2 + Acyl-carrier protein (R04952, EC 2.3.1.179). Catalysed by 3-oxoacyl-[acyl-carrier-protein] synthase II: HUE88_02205.
6) 3-Oxohexanoyl-[acp] => (3R)-3-Hydroxyhexanoyl-[acyl-carrier protein]. (3R)-3-Hydroxyhexanoyl-[acyl-carrier protein] + NADP+ <=> 3-Oxohexanoyl-[acp] + NADPH + H+ (R04953, EC 1.1.1.100). Catalysed by 3-oxoacyl-[acyl-carrier protein] reductase: fabG.
7) (3R)-3-Hydroxyhexanoyl-[acyl-carrier protein] => trans-Hex-2-enoyl-[acp]. (3R)-3-Hydroxyhexanoyl-[acyl-carrier protein] <=> trans-Hex-2-enoyl-[acp] + H2O (R04954, EC 4.2.1.59). Catalysed by 3-hydroxyacyl-[acyl-carrier-protein] dehydratase: fabZ.
8) trans-Hex-2-enoyl-[acp] => Hexanoyl-[acp]. Hexanoyl-[acp] + NAD+ <=> trans-Hex-2-enoyl-[acp] + NADH + H+ (R04955, EC 1.3.1.9). Catalysed by enoyl-[acyl-carrier protein] reductase I: fabI. Alternatively: Hexanoyl-[acp] + NADP+ <=> trans-Hex-2-enoyl-[acp] + NADPH + H+ (R04956, EC 1.3.1.10). Catalysed by enoyl-[acyl-carrier protein] reductase I: fabI.
9) Hexanoyl-[acp] + Malonyl-[acyl-carrier protein] => 3-Oxooctanoyl-[acp]. Hexanoyl-[acp] + Malonyl-[acyl-carrier protein] <=> 3-Oxooctanoyl-[acp] + CO2 + Acyl-carrier protein (R04957, EC 2.3.1.179). Catalysed by 3-oxoacyl-[acyl-carrier-protein] synthase II: HUE88_02205.
10) 3-Oxooctanoyl-[acp] => (3R)-3-Hydroxyoctanoyl-[acyl-carrier protein]. (3R)-3-Hydroxyoctanoyl-[acyl-carrier protein] + NADP+ <=> 3-Oxooctanoyl-[acp] + NADPH + H+ (R04536, EC 1.1.1.100). Catalysed by 3-oxoacyl-[acyl-carrier protein] reductase: fabG.
11) (3R)-3-Hydroxyoctanoyl-[acyl-carrier protein] => trans-Oct-2-enoyl-[acp]. (3R)-3-Hydroxyoctanoyl-[acyl-carrier protein] <=> trans-Oct-2-enoyl-[acp] + H2O (R04537, EC 4.2.1.59). Catalysed by 3-hydroxyacyl-[acyl-carrier-protein] dehydratase: fabZ.
12) trans-Oct-2-enoyl-[acp] => Octanoyl-[acp]. Octanoyl-[acp] + NAD+ <=> trans-Oct-2-enoyl-[acp] + NADH + H+ (R04958, EC 1.3.1.9). Catalysed by enoyl-[acyl-carrier protein] reductase I: fabI. Alternatively: Octanoyl-[acp] + NADP+ <=> trans-Oct-2-enoyl-[acp] + NADPH + H+ (R04959, EC 1.3.1.10). Catalysed by enoyl-[acyl-carrier protein] reductase I: fabI.
13) Octanoyl-[acp] + Malonyl-[acyl-carrier protein] => 3-Oxodecanoyl-[acp]. Octanoyl-[acp] + Malonyl-[acyl-carrier protein] <=> 3-Oxodecanoyl-[acp] + CO2 + Acyl-carrier protein (R04960, EC 2.3.1.179). Catalysed by 3-oxoacyl-[acyl-carrier-protein] synthase II: HUE88_02205.
14) 3-Oxodecanoyl-[acp] => (3R)-3-Hydroxydecanoyl-[acyl-carrier protein]. (3R)-3-Hydroxydecanoyl-[acyl-carrier protein] + NADP+ <=> 3-Oxodecanoyl-[acp] + NADPH (R04534, EC 1.1.1.100). Catalysed by 3-oxoacyl-[acyl-carrier protein] reductase: fabG.
15) (3R)-3-Hydroxydecanoyl-[acyl-carrier protein] => trans-Dec-2-enoyl-[acp]. (3R)-3-Hydroxydecanoyl-[acyl-carrier protein] <=> trans-Dec-2-enoyl-[acp] + H2O (R04535, EC 4.2.1.59). Catalysed by 3-hydroxyacyl-[acyl-carrier-protein] dehydratase: fabZ.
16) trans-Dec-2-enoyl-[acp] => Decanoyl-[acp]. Decanoyl-[acp] + NAD+ <=> trans-Dec-2-enoyl-[acp] + NADH + H+ (R04961, EC 1.3.1.9). Catalysed by enoyl-[acyl-carrier protein] reductase I: fabI. Alternatively: Decanoyl-[acp] + NADP+ <=> trans-Dec-2-enoyl-[acp] + NADPH + H+ (R04962, EC 1.3.1.10). Catalysed by enoyl-[acyl-carrier protein] reductase I: fabI.
17) Decanoyl-[acp] + Malonyl-[acyl-carrier protein] => 3-Oxododecanoyl-[acp]. Decanoyl-[acp] + Malonyl-[acyl-carrier protein] <=> 3-Oxododecanoyl-[acp] + CO2 + Acyl-carrier protein (R04963, EC 2.3.1.179). Catalysed by 3-oxoacyl-[acyl-carrier-protein] synthase II: HUE88_02205.
18) 3-Oxododecanoyl-[acp] => (3R)-3-Hydroxydodecanoyl-[acyl-carrier protein]. (3R)-3-Hydroxydodecanoyl-[acyl-carrier protein] + NADP+ <=> 3-Oxododecanoyl-[acp] + NADPH + H+ (R04964, EC 1.1.1.100). Catalysed by 3-oxoacyl-[acyl-carrier protein] reductase: fabG.
19) (3R)-3-Hydroxydodecanoyl-[acyl-carrier protein] => trans-Dodec-2-enoyl-[acp]. (3R)-3-Hydroxydodecanoyl-[acyl-carrier protein] <=> trans-Dodec-2-enoyl-[acp] + H2O (R04965, EC 4.2.1.59). Catalysed by 3-hydroxyacyl-[acyl-carrier-protein] dehydratase: fabZ.
20) trans-Dodec-2-enoyl-[acp] => Dodecanoyl-[acyl-carrier protein]. Dodecanoyl-[acyl-carrier protein] + NAD+ <=> trans-Dodec-2-enoyl-[acp] + NADH + H+ (R04724, EC 1.3.1.9). Catalysed by enoyl-[acyl-carrier protein] reductase I: fabI. Alternatively: Dodecanoyl-[acyl-carrier protein] + NADP+ <=> trans-Dodec-2-enoyl-[acp] + NADPH + H+ (R04725, EC 1.3.1.10). Catalysed by enoyl-[acyl-carrier protein] reductase I: fabI.
21) Dodecanoyl-[acyl-carrier protein] + Malonyl-[acyl-carrier protein] => 3-Oxotetradecanoyl-[acp]. Dodecanoyl-[acyl-carrier protein] + Malonyl-[acyl-carrier protein] <=> 3-Oxotetradecanoyl-[acp] + CO2 + Acyl-carrier protein (R04726, EC 2.3.1.179). Catalysed by 3-oxoacyl-[acyl-carrier-protein] synthase II: HUE88_02205.
22) 3-Oxotetradecanoyl-[acp] => (3R)-3-Hydroxytetradecanoyl-[acyl-carrier protein]. (3R)-3-Hydroxytetradecanoyl-[acyl-carrier protein] + NADP+ <=> 3-Oxotetradecanoyl-[acp] + NADPH + H+ (R04566, EC 1.1.1.100). Catalysed by 3-oxoacyl-[acyl-carrier protein] reductase: fabG.
23) (3R)-3-Hydroxytetradecanoyl-[acyl-carrier protein] => trans-Tetradec-2-enoyl-[acp]. (3R)-3-Hydroxytetradecanoyl-[acyl-carrier protein] <=> trans-Tetradec-2-enoyl-[acp] + H2O (R04568, EC 4.2.1.59). Catalysed by 3-hydroxyacyl-[acyl-carrier-protein] dehydratase: fabZ.
24) trans-Tetradec-2-enoyl-[acp] => Tetradecanoyl-[acp]. Tetradecanoyl-[acp] + NAD+ <=> trans-Tetradec-2-enoyl-[acp] + NADH + H+ (R04966, EC 1.3.1.9). Catalysed by enoyl-[acyl-carrier protein] reductase I: fabI. Alternatively: Tetradecanoyl-[acp] + NADP+ <=> trans-Tetradec-2-enoyl-[acp] + NADPH + H+ (R04967, EC 1.3.1.10). Catalysed by enoyl-[acyl-carrier protein] reductase I: fabI.
25) Tetradecanoyl-[acp] + Malonyl-[acyl-carrier protein] => 3-Oxohexadecanoyl-[acp]. Tetradecanoyl-[acp] + Malonyl-[acyl-carrier protein] <=> 3-Oxohexadecanoyl-[acp] + CO2 + Acyl-carrier protein (R04968, EC 2.3.1.179). Catalysed by 3-oxoacyl-[acyl-carrier-protein] synthase II: HUE88_02205.
26) 3-Oxohexadecanoyl-[acp] => (3R)-3-Hydroxypalmitoyl-[acyl-carrier protein]. (3R)-3-Hydroxypalmitoyl-[acyl-carrier protein] + NADP+ <=> 3-Oxohexadecanoyl-[acp] + NADPH + H+ (R04543, EC 1.1.1.100). Catalysed by 3-oxoacyl-[acyl-carrier protein] reductase: fabG.
27) (3R)-3-Hydroxypalmitoyl-[acyl-carrier protein] => trans-Hexadec-2-enoyl-[acp]. (3R)-3-Hydroxypalmitoyl-[acyl-carrier protein] <=> trans-Hexadec-2-enoyl-[acp] + H2O (R04544, EC 4.2.1.59). Catalysed by 3-hydroxyacyl-[acyl-carrier-protein] dehydratase: fabZ.
28) trans-Hexadec-2-enoyl-[acp] => Hexadecanoyl-[acp]. Hexadecanoyl-[acp] + NAD+ <=> trans-Hexadec-2-enoyl-[acp] + NADH + H+ (R04969, EC 1.3.1.9). Catalysed by enoyl-[acyl-carrier protein] reductase I: fabI. Alternatively: Hexadecanoyl-[acp] + NADP+ <=> trans-Hexadec-2-enoyl-[acp] + NADPH + H+ (R04970, EC 1.3.1.10). Catalysed by enoyl-[acyl-carrier protein] reductase I: fabI.

Fatty acid biosynthesis, initiation (module M00082, partly present):
1) Acetyl-CoA => Malonyl-CoA. ATP + Acetyl-CoA + HCO3- <=> ADP + Orthophosphate + Malonyl-CoA (R00742, EC 6.4.1.2). Catalysed by acetyl-CoA carboxylase carboxyl transferase subunit alpha: accA (HUE88_02210); acetyl-CoA carboxylase carboxyl transferase subunit beta: HUE88_05345.
2) Malonyl-CoA => Malonyl-[acyl-carrier protein]. Malonyl-CoA + Acyl-carrier protein <=> CoA + Malonyl-[acyl-carrier protein] (R01626, EC 2.3.1.39). Catalysed by [acyl-carrier-protein] S-malonyltransferase: fabD (HUE88_03725).
3) From the substrate of step 1: Acetyl-CoA => Acetyl-[acyl-carrier protein]. Reaction R01624. No gene is listed for this step.
4) Acetyl-[acyl-carrier protein] + Malonyl-[acyl-carrier protein] => Acetoacetyl-[acp]. Reaction R04355 (HUE88_02205), as in step 1 of module M00083.
- Alternative to steps 3-4: Acetyl-CoA + Malonyl-[acyl-carrier protein] => Acetoacetyl-[acp]. Acetyl-CoA + Malonyl-[acyl-carrier protein] <=> Acetoacetyl-[acp] + CoA + CO2 (R10707, EC 2.3.1.180). Catalysed by 3-oxoacyl-[acyl-carrier-protein] synthase III: HUE88_01615.

Further reactions:
- Hexadecanoic acid => Palmitoyl-CoA. ATP + Hexadecanoic acid + CoA <=> AMP + Palmitoyl-CoA + Diphosphate (R01280, EC 6.2.1.3). Catalysed by long-chain-fatty-acid---CoA ligase: HUE88_05435.
- Hexadecanoyl-[acp] => 3-Oxostearoyl-[acp]. Hexadecanoyl-[acp] + Malonyl-[acyl-carrier protein] <=> 3-Oxostearoyl-[acp] + Acyl-carrier protein + CO2 (R07762, EC 2.3.1.179). Catalysed by 3-oxoacyl-[acyl-carrier-protein] synthase II: HUE88_02205.
- 3-Oxostearoyl-[acp] => (3R)-3-Hydroxyoctadecanoyl-[acyl-carrier protein]. 3-Oxostearoyl-[acp] + NADPH + H+ <=> (3R)-3-Hydroxyoctadecanoyl-[acyl-carrier protein] + NADP+ (R07763, EC 1.1.1.100). Catalysed by 3-oxoacyl-[acyl-carrier protein] reductase: fabG.
- (3R)-3-Hydroxyoctadecanoyl-[acyl-carrier protein] => (2E)-Octadecenoyl-[acp]. (3R)-3-Hydroxyoctadecanoyl-[acyl-carrier protein] <=> (2E)-Octadecenoyl-[acp] + H2O (R07764, EC 2.3.1.-, 4.2.1.-). Catalysed by 3-hydroxyacyl-[acyl-carrier-protein] dehydratase: fabZ.
- (2E)-Octadecenoyl-[acp] => Octadecanoyl-[acyl-carrier protein]. (2E)-Octadecenoyl-[acp] + NADH + H+ <=> Octadecanoyl-[acyl-carrier protein] + NAD+ (R07765, EC 1.3.1.9). Catalysed by enoyl-[acyl-carrier protein] reductase I: fabI.

Modules complete in this genome:
- beta-Oxidation, acyl-CoA synthesis (M00086)
- Fatty acid biosynthesis, elongation (M00083)
